One subsystem of iIT341_min_medI_gpr (pvilaca/metabolicmodels), a genome-scale metabolic model of Helicobacter pylori 26695: 3 reactions and 3 genes.

1. Hydroxybenzoate octaprenyltransferase, EC 2.5.1.39
   4-Hydroxybenzoate + all-trans-Octaprenyl diphosphate => 3-Octaprenyl-4-hydroxybenzoate + Diphosphate  (cytosol)
   Genes: HP1360

2. Octaprenyl-hydroxybenzoate decarboxylase, EC 4.1.1.98
   3-Octaprenyl-4-hydroxybenzoate + H+ => 2-Octaprenylphenol + CO2  (cytosol)
   Genes: HP0396

3. 2-Octaprenyl-6-methoxy-benzoquinol methylase, EC 2.1.1.201
   2-Octaprenyl-6-methoxy-1,4-benzoquinol + S-Adenosyl-L-methionine => 2-Octaprenyl-3-methyl-6-methoxy- 1,4-benzoquinol + S-Adenosyl-L-homocysteine + H+  (cytosol)
   Genes: HP1483

Subsystem: Ubiquinone Biosynthesis